One subsystem of filtered-Reactions.tbl (DriesClose/Validation-PaRMMoSaHN), a genome-scale metabolic model of an organism or community that the file does not name: 4 reactions and 1 gene.

1. 5alpha-pregnane-3,20-dione:NADP+ 5-oxidoreductase, EC 1.3.1.22, 1.3.1.4, 1.3.1.30
   H+ + NADPH + Progesterone -> NADP + 5alpha-Pregnane-3,20-dione  (cytosol)
   Genes: MAHDIM_03265

2. 5alpha-cholestan-3-one:NADP+ delta4-oxidoreductase, EC 1.3.1.22, 1.3.1.4, 1.3.1.30
   H+ + NADPH + Cholestenone -> NADP + 5alpha-Cholestan-3-one  (cytosol)
   Genes: MAHDIM_03265

3. 4,5alpha-dihydrocortisone:NADP+ delta4-oxidoreductase, EC 1.3.1.22, 1.3.1.4, 1.3.1.30
   H+ + NADPH + Cortisone -> NADP + 4,5alpha-Dihydrocortisone  (cytosol)
   Genes: MAHDIM_03265

4. 5alpha-Dihydrodeoxycorticosterone:NADP+ 5-oxidoreductase, EC 1.3.1.22, 1.3.1.4, 1.3.1.30
   H+ + NADPH + DOC -> NADP + Allopregnane-21-ol-3,20-dione  (cytosol)
   Genes: MAHDIM_03265

Subsystem: 11-oxyandrogens biosynthesis